m9-EX_glc_e7.44-controlContext_Model (extrevaro/e-merlin): Cofactor and Prosthetic Group Biosynthesis,  Pyrroloquinoline quinone biosynthesis
Organism: Pseudomonas putida KT2440
6 reactions and 4 genes.
The model file names no subsystems; reactions are grouped by the subsystem or pathway that their identifiers have in BiGG, VMH, KEGG or MetaCyc, so a group may be only a fragment of its pathway.

1. Peptide pqqA ligase  glutamate tyrosine ligase (PQQAC)
   Peptide pqqA from Pseudomonas putida MWTKPAYTDLRIGFEVTMYFANR → 2 H+ + Peptide pqqA from pseudomonas cycled  (cytosol)
   Genes: PP_0376 and PP_0380

2. PqqF endopeptidase (PQQFEP)
   4 H2O + Peptide pqqA from pseudomonas cycled → 2 amino 4 5 2 amino 2 carboxylatoethyl 2 hydroxyphenylpentanedioate + Tripeptide derivated from pqq biosynthesis  (cytosol)
   Genes: PP_0381

3. Pyrroloquinolone quinone biosynthesis  3pqq (3PQQS)
   2 amino 4 5 2 amino 2 carboxylatoethyl 2 hydroxyphenylpentanedioate ⇌ 2 amino 4 3 2 amino 2 carboxylatoethyl 6 oxocyclohexa 1 4 dien 1 ylpentanedioate  (cytosol)

4. Pyrroloquinoline quinone biosynthesis  2pqq (2PQQS)
   2 amino 4 3 2 amino 2 carboxylatoethyl 6 oxocyclohexa 1 4 dien 1 ylpentanedioate ⇌ 6 2 amino 2 carboxylatoethyl 1 2 3 4 tetrahydroquinoline 2 4 dicarboxylate + H2O  (cytosol)

5. Pyrroloquinoline quinone biosynthesis  1pqq (1PQQS)
   6 2 amino 2 carboxylatoethyl 1 2 3 4 tetrahydroquinoline 2 4 dicarboxylate + O2 ⇌ 6 2 amino 2 carboxylatoethyl 7 hydroxy 8 oxo 1 2 3 4 7 8 hexahydroquinoline 2 4 dicarboxylate  (cytosol)

6. Pyrroloquinoline quinone synthase (PQQH2S)
   6 2 amino 2 carboxylatoethyl 7 hydroxy 8 oxo 1 2 3 4 7 8 hexahydroquinoline 2 4 dicarboxylate + 3 O2 ⇌ 2 Hydrogen peroxide + 2 H2O + Reduced pyrroloquinoline-quinone  (cytosol)
   Genes: PP_0378

Genes: PP_0376, PP_0380, PP_0381, PP_0378